Lipopolysaccharide biosynthesis in Chromobacterium violaceum (strain ATCC 12472 / DSM 30191 / JCM 1249 / NBRC 12614 / NCIMB 9131 / NCTC 9757)
Subsystem of Path2Models BMID000000140220, a genome-scale metabolic model of Chromobacterium violaceum (strain ATCC 12472 / DSM 30191 / JCM 1249 / NBRC 12614 / NCIMB 9131 / NCTC 9757). It holds 18 reactions and 28 genes.
The model assigns no subsystems; reactions are grouped by the KEGG pathway of their KEGG reaction, so a group may be only a fragment of its pathway. Arrows are two-way because the pipeline did not curate directions.

1. D-glycero-beta-D-manno-heptose-7-phosphate aldose-ketose-isomerase, EC 5.3.1.28
   sedoheptulose 7-phosphate(2-) ⇌ D-glycero-beta-D-manno-heptose 7-phosphate  (intracellular)
   Genes: CV_RS01710 [CV_0357] or CV_RS03185 [CV_0655]
   KEGG R05645

2. D-glycero-beta-D-manno-heptose 1,7-bisphosphate 7-phosphohydrolase, EC 3.1.3.82
   D-glycero-beta-D-manno-heptose 1,7-bisphosphate + H2O ⇌ D-glycero-beta-D-manno-heptose 1-phosphate + phosphate  (intracellular)
   Genes: gmhB [CV_1657]
   KEGG R05647

3. ATP:D-glycero-beta-D-manno-heptose 1-phosphate adenylyltransferase, EC 2.7.7.70
   H(+) + D-glycero-beta-D-manno-heptose 1-phosphate + ATP ⇌ diphosphate(3-) + ADP-D-glycero-D-manno-heptose(2-)  (intracellular)
   Genes: MetaCyc_GHUD_3104_MONOMER
   KEGG R05644

4. ADP-D-glycero-D-manno-heptose 6-epimerase, EC 5.1.3.20
   ADP-D-glycero-D-manno-heptose(2-) ⇌ ADP-L-glycero-beta-D-manno-heptose  (intracellular)
   Genes: rfaD [CV_3038] or MetaCyc_GHUD_3102_MONOMER
   KEGG R05176

5. CTP:3-deoxy-D-manno-octulosonate cytidylyltransferase, EC 2.7.7.38
   H(+) + diphosphate(3-) + CMP-3-deoxy-D-manno-octulosonate ⇌ CTP(3-) + 3-deoxy-D-manno-octulosonate  (intracellular)
   Genes: kdsB [CV_3344] or MetaCyc_GHUD_3426_MONOMER
   KEGG R03351

6. 3-Deoxy-D-manno-octulosonate-8-phosphate 8-phosphohydrolase, EC 3.1.3.45
   phosphate + 3-deoxy-D-manno-octulosonate ⇌ 8-phosphonato-3-deoxy-D-manno-oct-2-ulosonate(3-) + H2O  (intracellular)
   Genes: CV_RS16410 [CV_3328] or MetaCyc_GHUD_3410_MONOMER
   KEGG R03350

7. phosphoenolpyruvate:D-arabinose-5-phosphate C-(1-carboxyvinyl)transferase (phosphate-hydrolysing, 2-carboxy-2-oxoethyl-forming), EC 2.5.1.55, 4.1.2.16
   D-arabinose 5-phosphate + H2O + phosphoenolpyruvate ⇌ 8-phosphonato-3-deoxy-D-manno-oct-2-ulosonate(3-) + phosphate  (intracellular)
   Genes: kdsA [CV_2747] or MetaCyc_GHUD_2806_MONOMER
   KEGG R03254

8. R05146, EC 2.3.1.-
   (KDO)2-(lauroyl)-lipid IVA + holo-[acyl-carrier protein] ⇌ a dodecanoyl-[acp] + (KDO)2-lipid IVA  (intracellular)
   Genes: CV_RS04675 [CV_0961] or CV_RS04680 [CV_0962] or MetaCyc_GHUD_976_MONOMER or MetaCyc_GHUD_977_MONOMER
   KEGG R05146

9. CMP-3-deoxy-D-manno-oct-2-ulosonate:(KDO)-lipid IVA 3-deoxy-D-manno-oct-2-ulosonate transferase, EC 2.4.99.13
   H(+) + CMP + (KDO)2-lipid IVA ⇌ (KDO)-lipid IVA + CMP-3-deoxy-D-manno-octulosonate  (intracellular)
   Genes: waaA [CV_0225] or MetaCyc_GHUD_225_MONOMER
   KEGG R05074, R06285

10. CMP-3-deoxy-D-manno-oct-2-ulosonate:lipid IVA 3-deoxy-D-manno-oct-2-ulosonate transferase, EC 2.4.99.12
   H(+) + (KDO)-lipid IVA + CMP ⇌ lipid IVA(4-) + CMP-3-deoxy-D-manno-octulosonate  (intracellular)
   Genes: waaA [CV_0225] or MetaCyc_GHUD_225_MONOMER
   KEGG R04658

11. ATP:2,3,2',3'-tetrakis(3-hydroxytetradecanoyl)-D-glucosaminyl-beta-D-1,6-glucosaminyl-alpha-phosphate 4-O'-phosphotransferase, EC 2.7.1.130
   H(+) + lipid IVA(4-) + ADP ⇌ lipid A disaccharide + ATP  (intracellular)
   Genes: lpxK [CV_3346] or MetaCyc_GHUD_3428_MONOMER
   KEGG R04657

12. UDP-2,3-bis(3-hydroxytetradecanoyl)glucosamine:2,3-bis-(3-hydroxytetradecanoyl)-alpha-D-glucosaminyl-1-phosphate 2,3-bis(3-hydroxytetradecanoyl)-glucosaminyltransferase, EC 2.4.1.182
   H(+) + lipid A disaccharide + UDP ⇌ UDP-2,3-bis(3-hydroxytetradecanoyl)-D-glucosamine(2-) + lipid X(2-)  (intracellular)
   Genes: lpxB [CV_2209] or MetaCyc_GHUD_2264_MONOMER
   KEGG R04606

13. UDP-2,3-bis[(3R)-3-hydroxymyristoyl]-alpha-D-glucosamine 2,3-bis[(3R)-3-hydroxymyristoyl]-beta-D-glucosaminyl 1-phosphate phosphohydrolase, EC 3.6.1.54
   2 H(+) + lipid X(2-) + UMP(2-) ⇌ UDP-2,3-bis(3-hydroxytetradecanoyl)-D-glucosamine(2-) + H2O  (intracellular)
   Genes: CV_RS15640 [CV_3186] or MetaCyc_GHUD_3255_MONOMER
   KEGG R04549

14. (3R)-3-hydroxymyristoyl-[acyl-carrier protein]:UDP-3-O-[(3R)-3-hydroxymyristoyl]-alpha-D-glucosamine N-acetyltransferase, EC 2.3.1.191
   UDP-2,3-bis(3-hydroxytetradecanoyl)-D-glucosamine(2-) + holo-[acyl-carrier protein] ⇌ (3R)-3-Hydroxytetradecanoyl-[acyl-carrier protein] + UDP-3-O-[(3R)-3-hydroxytetradecanoyl]-D-glucosamine(1-)  (intracellular)
   Genes: lpxD [CV_2206]
   KEGG R04550

15. (R)-3-Hydroxytetradecanoly-[acyl-carrier-protein]:UDP-N-acetyl-glucosamine 3-O-(3-hydroxytetradecanoyl)transferase, EC 2.3.1.129
   UDP-3-O-[(3R)-3-hydroxytetradecanoyl]-N-acetyl-alpha-D-glucosamine + holo-[acyl-carrier protein] ⇌ (3R)-3-Hydroxytetradecanoyl-[acyl-carrier protein] + UDP-N-acetyl-alpha-D-glucosamine(2-)  (intracellular)
   Genes: lpxA [CV_2208]
   KEGG R04567

16. UDP-3-O-[(3R)-3-hydroxymyristoyl]-N-acetylglucosamine amidohydrolase, EC 3.5.1.108
   H2O + UDP-3-O-[(3R)-3-hydroxytetradecanoyl]-N-acetyl-alpha-D-glucosamine ⇌ UDP-3-O-[(3R)-3-hydroxytetradecanoyl]-D-glucosamine(1-) + acetate  (intracellular)
   Genes: lpxC [CV_4337] or MetaCyc_GHUD_4458_MONOMER
   KEGG R04587

17. D-glycero-alpha-D-manno-heptose 1,7-bisphosphate 7-phosphohydrolase, EC 3.1.3.83
   H2O + D-glycero-alpha-D-manno-heptose 1,7-bisphosphate ⇌ D-glycero-alpha-D-manno-heptose 1-phosphate + phosphate  (intracellular)
   Genes: gmhB [CV_1657]
   KEGG R09771

18. D-glycero-alpha-D-manno-heptose 7-phosphate aldose-ketose-isomerase, EC 5.3.1.28
   sedoheptulose 7-phosphate(2-) ⇌ D-glycero-alpha-D-manno-heptose 7-phosphate  (intracellular)
   Genes: CV_RS01710 [CV_0357] or CV_RS03185 [CV_0655]
   KEGG R09769

Genes: kdsB, MetaCyc_GHUD_3426_MONOMER, CV_RS16410, MetaCyc_GHUD_3410_MONOMER, lpxK, MetaCyc_GHUD_3428_MONOMER, lpxB, MetaCyc_GHUD_2264_MONOMER, CV_RS01710, CV_RS03185, gmhB, CV_RS04675, CV_RS04680, MetaCyc_GHUD_976_MONOMER, MetaCyc_GHUD_977_MONOMER, waaA, MetaCyc_GHUD_225_MONOMER, rfaD, MetaCyc_GHUD_3102_MONOMER, CV_RS15640, MetaCyc_GHUD_3255_MONOMER, kdsA, MetaCyc_GHUD_2806_MONOMER, lpxD, lpxC, MetaCyc_GHUD_4458_MONOMER, lpxA, MetaCyc_GHUD_3104_MONOMER